SRR9206076.asm1 (Gibbons-Lab/2021_microbiome_course_data): Selenoamino acid metabolism
Organism: an organism or community that the file does not name
6 reactions and 6 genes.
The model file names no subsystems; reactions are grouped by the subsystem or pathway that their identifiers have in BiGG, VMH, KEGG or MetaCyc, so a group may be only a fragment of its pathway.

1. Se-Adenosylselenohomocysteine hydrolase (SEAHCYSHYD), EC 3.3.1.1
   H2O + Se-Adenosylselenohomocysteine => Adenosine + Selenohomocysteine  (cytosol)
   Genes: k141_439_80

2. Se-Adenosylselenohomocysteine hydrolase (SEAHCYSHYD_1), EC 3.3.1.1
   H2O + Se-Adenosylselenohomocysteine <=> Adenosine + Selenohomocysteine  (cytosol)
   Genes: k141_439_80

3. Selenate adenylyltransferase (SELADT), EC 2.7.7.4
   ATP + H+ + Selenate => Adenylylselenate + Diphosphate  (cytosol)
   Genes: k141_371_15 or (k141_371_16 and k141_371_17)

4. Adenylyl-selenate kinase (ADSELK), EC 2.7.1.25
   Adenylylselenate + ATP => 3'-Phosphoadenylylselenate + ADP + H+  (cytosol)
   Genes: k141_371_15 or (k141_371_16 and k141_371_17)

5. O3-Acetyl-L-serine acetate-lyase (adding hydrogen sulfide), cytosol (ACSERL), EC 2.5.1.47
   O-Acetyl-L-serine + Selenide => Acetate + Selenocysteine  (cytosol)
   Genes: k141_39_7

6. Selenocysteine lyase (nadph) (SELCYSLY3)
   NADPH + Selenocysteine => L-Alanine + NADP+ + Selenide  (cytosol)
   Genes: k141_418_5